Fatty acid metabolism - Pseudarthrobacter sp. So.54
KEGG pathway psso01212
Organism: Pseudarthrobacter sp. So.54 (Prokaryotes > Bacteria > Actinomycetota > Pseudarthrobacter)
The steps and any description are KEGG's general ones. This genome's genes are matched to them by orthology.
Only part of this genome's gene assignments is listed here.
Class: Pathway map

Reactions
* trans-Hexadec-2-enoyl-CoA <=> (S)-3-Hydroxyhexadecanoyl-CoA. (S)-3-Hydroxyhexadecanoyl-CoA <=> trans-Hexadec-2-enoyl-CoA + H2O (R04738, EC 4.2.1.17). Catalysed by enoyl-CoA hydratase: ACOM2C_14250.
* trans-Tetradec-2-enoyl-CoA <=> (S)-3-Hydroxytetradecanoyl-CoA. (S)-3-Hydroxytetradecanoyl-CoA <=> trans-Tetradec-2-enoyl-CoA + H2O (R04740, EC 4.2.1.17). Catalysed by enoyl-CoA hydratase: ACOM2C_14250.
* 2-trans-Dodecenoyl-CoA <=> (S)-3-Hydroxydodecanoyl-CoA. (S)-3-Hydroxydodecanoyl-CoA <=> 2-trans-Dodecenoyl-CoA + H2O (R04170, EC 4.2.1.17). Catalysed by enoyl-CoA hydratase: ACOM2C_14250.
* trans-Dec-2-enoyl-CoA <=> (S)-Hydroxydecanoyl-CoA. (S)-Hydroxydecanoyl-CoA <=> trans-Dec-2-enoyl-CoA + H2O (R04744, EC 4.2.1.17). Catalysed by enoyl-CoA hydratase: ACOM2C_14250.
* trans-Oct-2-enoyl-CoA <=> (S)-3-Hydroxyoctanoyl-CoA. (S)-3-Hydroxyoctanoyl-CoA <=> trans-Oct-2-enoyl-CoA + H2O (R04746, EC 4.2.1.17). Catalysed by enoyl-CoA hydratase: ACOM2C_14250.
* trans-Hex-2-enoyl-CoA <=> (S)-Hydroxyhexanoyl-CoA. (S)-Hydroxyhexanoyl-CoA <=> trans-Hex-2-enoyl-CoA + H2O (R04749, EC 4.2.1.17). Catalysed by enoyl-CoA hydratase: ACOM2C_14250.
* Crotonoyl-CoA <=> (S)-3-Hydroxybutanoyl-CoA. (S)-3-Hydroxybutanoyl-CoA <=> Crotonoyl-CoA + H2O (R03026, EC 4.2.1.17). Catalysed by enoyl-CoA hydratase: ACOM2C_14250.
